One subsystem of GCA_000011065.1 (dienerlab/2026_strain_course), a genome-scale metabolic model of an organism or community that the file does not name: 4 reactions and 11 genes.

1. N-Sulfo-D-glucosamine sulfohydrolase, EC 3.10.1.1
   H2O + N-Sulfo-D-glucosamine -> Sulfate + GLUM  (cytosol)
   Genes: AE015928_1_1663 or AE015928_1_1669 or AE015928_1_1677 or AE015928_1_3121 or AE015928_1_3172 or AE015928_1_3255 or AE015928_1_4773

2. 3-D-Glucuronosyl-N2,6-disulfo-beta-D-glucosamine glucuronohydrolase, EC 3.2.1.56
   H2O + 3-D-Glucuronosyl-N2,6-disulfo-beta-D-glucosamine -> Glucuronate + N2,6-Disulfo-D-glucosamine  (cytosol)
   Genes: AE015928_1_151 or AE015928_1_2976 or AE015928_1_3433 or AE015928_1_4775

3. N-Sulfo-D-glucosamine sulfohydrolase, EC 3.10.1.1
   H2O + N-Sulfo-D-glucosamine -> Sulfate + beta-D-Glucosamine  (cytosol)
   Genes: AE015928_1_1663 or AE015928_1_1669 or AE015928_1_1677 or AE015928_1_3121 or AE015928_1_3172 or AE015928_1_3255 or AE015928_1_4773

4. 3-D-Glucuronosyl-N2,6-disulfo-beta-D-glucosamine glucuronohydrolase, EC 3.2.1.56
   H2O + 3-D-Glucuronosyl-N2,6-disulfo-beta-D-glucosamine -> N2,6-Disulfo-D-glucosamine + beta-D-Glucuronic acid  (cytosol)
   Genes: AE015928_1_151 or AE015928_1_2976 or AE015928_1_3433 or AE015928_1_4775

Genes: AE015928_1_1663, AE015928_1_1669, AE015928_1_1677, AE015928_1_3121, AE015928_1_3172, AE015928_1_3255, AE015928_1_4773, AE015928_1_151, AE015928_1_2976, AE015928_1_3433, AE015928_1_4775

Subsystem: heparan sulfate degradation